pentose phosphate pathway in Arabidopsis thaliana
Subsystem of Arnold2014_fum2_Cntl_Loopless_Rmin (HAHerrmann/FluxSamplingCol0Fum2), a genome-scale metabolic model of Arabidopsis thaliana. It holds 5 reactions and 15 genes.

reaction | equation | compartment | EC | gene rule | PMID
G6PDH_h: G6P dehydrogenase | Glucose 6-phosphate + NADP+ → H+, proton + Glucono-delta-lactone-6-phosphate + NADPH | chloroplast | 1.1.1.49 | G6PD2 or G6PD3 or G6PD5 or G6PD1 or G6PD4 | -
6PGL_h: 6-Phosphogluconolactonase | Glucono-delta-lactone-6-phosphate + H2O, water → 6-Phospho-D-gluconate + H+, proton | chloroplast | 3.1.1.31 | PGL1 or PGL2 or PGL5 or PGL4 or EMB2024 | - Closed in the default model.
6PGDHNAD_h: 6PG dehydrogenase | NAD+ + 6-Phospho-D-gluconate ⇌ CO2, carbon dioxide + Ribulose 5-phosphate + NADH | chloroplast | 1.1.1.44 | AT3G02360 or AT1G64190 or AT5G41670 | -
6PGDHNADP_h: 6PG dehydrogenase | 6-Phospho-D-gluconate + NADP+ → Ribulose 5-phosphate + NADPH + CO2, carbon dioxide | chloroplast | 1.1.1.44 | AT3G02360 or AT1G64190 or AT5G41670 | - Closed in the default model.
TA_h: Transaldolase | Sedoheptulose 7-phosphate + Glyceraldehyde 3-phosphate → Fructose 6-phosphate + Erythrose 4-phosphate | chloroplast | 2.2.1.2 | TRA2 or AT1G12230 | - Closed in the default model.

Genes: G6PD2, G6PD3, G6PD5, G6PD1, G6PD4, PGL1, PGL2, PGL5, PGL4, EMB2024, AT3G02360, AT1G64190, AT5G41670, TRA2, AT1G12230